One subsystem of 657318.4 (emmamglass/PATHGENN), a genome-scale metabolic model of Agathobacter rectalis DSM 17629: 11 reactions and 5 genes.
The model file names no subsystems; reactions are grouped by the subsystem or pathway that their identifiers have in BiGG, VMH, KEGG or MetaCyc, so a group may be only a fragment of its pathway.
The model names genes by KEGG entries, such as gka:GK2349. These are probably homologs, not this organism's own genes.

reaction | equation | compartment | EC | gene rule | PMID
Propionyl-Coa Carboxylase | Propionyl-CoA + ATP + H2CO3 → D-methylmalonyl-CoA + ADP + Phosphate + H+ | cytosol | 6.4.1.3 | gka:GK2349 | -
L-Valine:NAD+ oxidoreductase(deaminating) | H2O + NAD + L-Valine ⇌ NADH + NH3 + H+ + 3-Methyl-2-oxobutanoate | cytosol | 1.4.1.-, 1.4.1.23, 1.4.1.9 | fpal:HYN49_09730 | -
3-methyl-2-oxobutanoate dehydrogenase | TPP + H+ + 3-Methyl-2-oxobutanoate ⇌ CO2 + 2-Methyl-1-hydroxypropyl-TPP | cytosol | 1.2.4.4 | sta:STHERM_c19760 | -
3-methyl-2-oxobutanoate dehydrogenase, 2-Methyl-1-hydroxypropyl-ThPP transforming | 2-Methyl-1-hydroxypropyl-TPP + Lipoamide ⇌ TPP + S-(2-Methylpropionyl)-dihydrolipoamide | cytosol | 1.2.4.4 | sta:STHERM_c19760 | -
3-methyl-2-oxobutanoate dehydrogenase, 4-Methyl-2-oxopentanoate transforming | TPP + 4MOP + H+ ⇌ 3-Methyl-1-hydroxybutyl-TPP + CO2 | cytosol | 1.2.4.4 | sta:STHERM_c19760 | -
3-methyl-2-oxobutanoate dehydrogenase, 3-Methyl-2-oxopentanoate transforming | 3MOP + TPP + H+ ⇌ 2-Methyl-1-hydroxybutyl-TPP + CO2 | cytosol | 1.2.4.4 | sta:STHERM_c19760 | -
Valine Transaminase | 2-Oxoglutarate + L-Valine ⇌ L-Glutamate + 3-Methyl-2-oxobutanoate | cytosol | 2.6.1.42, 2.6.1.6 | ert:EUR_27500 | -
Isoleucine Transaminase | 2-Oxoglutarate + L-Isoleucine ⇌ L-Glutamate + 3MOP | cytosol | 2.6.1.42 | ert:EUR_27500 | -
BRANCHED-CHAINAMINOTRANSFERLEU-RXN | 2-Oxoglutarate + L-Leucine ⇌ L-Glutamate + 4MOP | cytosol | 2.6.1.42, 2.6.1.6, 2.6.1.67 | ert:EUR_27500 | -
L-leucine:NAD+ oxidoreductase(deaminating) | L-Leucine + H2O + NAD ⇌ 4MOP + NADH + NH3 + H+ | cytosol | 1.4.1.9 | fpal:HYN49_09730 | -
3-Hydroxy-2-methylpropanoate:NAD+ oxidoreductase | (2R)-3-hydroxy-2-methylpropanoate + NAD ⇌ (2S)-2-methyl-3-oxopropanoate + NADH + H+ | cytosol | 1.1.1.31, 1.1.1.35 | ere:EUBREC_2595 | -

Genes: sta:STHERM_c19760, gka:GK2349, fpal:HYN49_09730, ert:EUR_27500, ere:EUBREC_2595

Subsystem: Valine, leucine and isoleucine degradation